AGORA2 Pseudomonas aeruginosa LESB58: Arginine and proline metabolism
Organism: Pseudomonas aeruginosa LESB58
49 reactions and 86 genes.
Reactions are grouped by the subsystem they have in other AGORA2 strains.

1. trans-4-Hydroxy-L-proline 2-epimerase, EC 5.1.1.8
   trans-4-hydroxy-L-proline <-> cis-4-Hydroxy-D-proline  (cytoplasm)
   Genes: PLES_RS20845

2. cis-4-Hydroxy-D-proline:oxygen oxidoreductase (deaminating), EC 1.4.3.3
   cis-4-Hydroxy-D-proline + O2 -> 1-Pyrroline-4-hydroxy-2-carboxylate + Hydrogen peroxide + proton  (cytoplasm)
   Genes: WP_012614354.1 or PLES_RS20850

3. 1-Pyrroline-4-hydroxy-2-carboxylate aminohydrolase (decyclizing), EC 3.5.4.22
   1-Pyrroline-4-hydroxy-2-carboxylate + Water + proton <-> 2,5-Dioxopentanoate + Ammonium  (cytoplasm)
   Genes: PLES_RS20920 or PLES_RS04820

4. 5-deoxyadenosine nuclosidase
   5-Deoxyadenosine + Water -> 5-deoxyribose + Adenine  (cytoplasm)

5. acetylornithine transaminase, EC 2.6.1.11
   N(2)-acetyl-L-ornithine + 2-Oxoglutarate <-> 2-acetamido-5-oxopentanoate + L-glutamate  (cytoplasm)
   Genes: 557722.4.669_7.peg

6. glutamate 5-kinase, EC 2.7.2.11
   ATP + L-glutamate -> ADP + L-Glutamate 5-phosphate  (cytoplasm)
   Genes: 557722.4.5079.peg

7. Glutamate-5-semialdehyde dehydrogenase, reversible, EC 1.2.1.41
   L-Glutamate 5-phosphate + proton + Nicotinamide adenine dinucleotide phosphate - reduced <-> L-Glutamate 5-semialdehyde + Nicotinamide adenine dinucleotide phosphate + hydrogenphosphate  (cytoplasm)
   Genes: 557722.4.1008.peg

8. L-Ornithine:2-oxo-acid aminotransferase
   2-Oxocarboxylate + Ornithine <-> L-Glutamate 5-semialdehyde + proton + L-2-Amino acid  (cytoplasm)
   Genes: WP_003092403.1

9. L-ornithine:2-oxoglutarate aminotransferase
   2-Oxoglutarate + Ornithine <-> 3,4-Dihydro-2H-Pyrrole-2-carboxylate + L-glutamate + Water + proton  (cytoplasm)
   Genes: WP_003092403.1

10. ornithine transacetylase, EC 2.3.1.35
   N(2)-acetyl-L-ornithine + L-glutamate <-> N-acetyl-L-glutamate(2-) + Ornithine  (cytoplasm)
   Genes: 557722.4.5756_17.peg or 557722.4.5948_17.peg

11. acetylglutamate kinase, EC 2.7.2.8
   N-acetyl-L-glutamate(2-) + ATP -> N-acetyl-L-gamma-glutamyl phosphate(3-) + ADP  (cytoplasm)
   Genes: 557722.4.4907_19_1.peg

12. L-Arginine:glycine amidinotransferase
   4-Aminobutanoate + L-arginine <-> 4-Guanidinobutanoate + Ornithine  (cytoplasm)
   Genes: PLES_RS11785 or WP_012613934.1

13. 4-Guanidinobutanoate amidinohydrolase
   4-Guanidinobutanoate + Water <-> 4-Aminobutanoate + Urea  (cytoplasm)
   Genes: WP_012613510.1 or PLES_RS02225

14. urease, EC 3.5.1.5
   Water + 2 proton + Urea -> Carbon dioxide + 2 Ammonium  (cytoplasm)
   Genes: (PLES_RS27055 and PLES_RS27040 and PLES_RS27050) or (PLES_RS27035 and (WP_003095530.1 or PLES_RS27180) and (PLES_RS27175 or WP_003095528.1) and (WP_003095526.1 or PLES_RS27170)) or PLES_RS01480

15. ornithine cyclodeaminase, EC 4.3.1.12
   Ornithine -> Ammonium + L-proline  (cytoplasm)
   Genes: 557722.4.5441.peg

16. L-ProlineNADP+ 5-oxidoreductase, EC 1.5.1.2
   Nicotinamide adenine dinucleotide phosphate + L-proline <-> 1-Pyrroline-5-carboxylate + 2 proton + Nicotinamide adenine dinucleotide phosphate - reduced  (cytoplasm)
   Genes: WP_003084546.1 or PLES_RS02005

17. L-ProlineNAD+ 5-Oxidoreductase, EC 1.5.1.2, 1.5.99.8
   Nicotinamide adenine dinucleotide + L-proline -> 1-Pyrroline-5-carboxylate + 2 proton + Nicotinamide adenine dinucleotide - reduced  (cytoplasm)
   Genes: PLES_RS02005 or WP_003084546.1

18. Proline Dehydrogenase, EC 1.5.-.-, 1.5.99.8
   Flavin adenine dinucleotide oxidized + L-proline -> 1-Pyrroline-5-carboxylate + Flavin adenine dinucleotide reduced + proton  (cytoplasm)
   Genes: PLES_RS23450

19. proline racemase, EC 5.1.1.4
   L-proline <-> D-proline  (cytoplasm)
   Genes: PLES_RS20845

20. ornithine transaminase, EC 2.6.1.13
   2-Oxoglutarate + Ornithine -> L-Glutamate 5-semialdehyde + L-glutamate  (cytoplasm)
   Genes: WP_003092403.1

21. Adenosylmethionine Decarboxylase, EC 4.1.1.50
   S-Adenosyl-L-methionine + proton -> S-Adenosylmethioninamine + Carbon dioxide  (cytoplasm)
   Genes: PLES_RS03240 or PLES_RS26565

22. allophanate hydrolase, EC 3.5.1.54
   Allophanate + Water + 3 proton -> 2 Carbon dioxide + 2 Ammonium  (cytoplasm)
   Genes: WP_012614534.1 or WP_012613521.1 or WP_003105457.1 or ((PLES_RS16665 or PLES_RS25140 or PLES_RS02520) and (PLES_RS25135 or PLES_RS16670 or PLES_RS02525))

23. amidase, EC 3.5.1.4
   4-Guanidinobutanamide + Water -> 4-Guanidinobutanoate + Ammonium  (cytoplasm)
   Genes: PLES_RS06105 or PLES_RS07450 or PLES_RS08815

24. amidase, EC 3.5.1.4
   Water + 2-Phenylacetamide -> Ammonium + phenylacetate  (cytoplasm)
   Genes: PLES_RS08815 or PLES_RS07450 or PLES_RS06105

25. amidase, EC 3.5.1.4
   Acetamide + Water -> Acetate + Ammonium  (cytoplasm)
   Genes: PLES_RS07450 or PLES_RS08815 or PLES_RS06105

26. amidase, EC 3.5.1.4
   Acrylamide + Water -> acrylate + Ammonium  (cytoplasm)
   Genes: PLES_RS07450 or PLES_RS08815 or PLES_RS06105

27. Arginine deiminase, EC 3.5.3.6
   L-arginine + Water -> L-citrulline + Ammonium  (cytoplasm)
   Genes: WP_003100029.1 or PLES_RS28610 or WP_003100029.1 or PLES_RS28610

28. arginine decarboxylase, EC 4.1.1.19
   L-arginine + proton -> agmatinium(2+) + Carbon dioxide  (cytoplasm)
   Genes: PLES_RS26910 or WP_003095365.1

29. Agmantine deiminase, EC 3.5.3.12
   agmatinium(2+) + Water -> N-Carbamoylputrescine + Ammonium  (cytoplasm)
   Genes: WP_003118139.1 or PLES_RS01475

30. N-Carbamoylputrescine amidase, EC 3.5.1.53
   Water + 2 proton + N-Carbamoylputrescine -> Carbon dioxide + Ammonium + Putrescine  (cytoplasm)

31. Spermidine:putrescine 4-aminobutyltransferase
   Putrescine + Spermidine <-> trimethylenediaminium + Homospermidine  (cytoplasm)
   Genes: WP_012614627.1

32. agmatinase, EC 3.5.3.11
   agmatinium(2+) + Water -> Putrescine + Urea  (cytoplasm)
   Genes: WP_003082966.1 or WP_003104498.1

33. Arginine racemase
   L-arginine <-> D-arginine  (cytoplasm)
   Genes: PLES_RS28700 or PLES_RS10620 or PLES_RS18580

34. Arginine succinyltransferase, EC 2.3.1.109
   L-arginine + Succinyl-CoA -> Coenzyme A + proton + N2-Succinyl-L-arginine  (cytoplasm)
   Genes: PLES_RS22775

35. Succinylarginine dihydrolase, EC 2.6.1.69
   2 Water + 2 proton + N2-Succinyl-L-arginine -> Carbon dioxide + 2 Ammonium + N2-Succinyl-L-ornithine  (cytoplasm)
   Genes: WP_003085956.1 or PLES_RS22765 or PLES_RS28610 or WP_003100029.1

36. Succinylornithine transaminase, EC 2.6.1.81
   2-Oxoglutarate + N2-Succinyl-L-ornithine -> L-glutamate + N2-Succinyl-L-glutamate 5-semialdehyde  (cytoplasm)
   Genes: PLES_RS22785

37. Succinylglutamic semialdehyde dehydrogenase, EC 1.2.1.71
   Water + Nicotinamide adenine dinucleotide + N2-Succinyl-L-glutamate 5-semialdehyde -> 2 proton + Nicotinamide adenine dinucleotide - reduced + N2-Succinyl-L-glutamate  (cytoplasm)
   Genes: PLES_RS22770

38. Succinylglutamate desuccinylase, EC 3.5.1.96
   Water + N2-Succinyl-L-glutamate -> L-glutamate + Succinate  (cytoplasm)
   Genes: WP_003112605.1 or PLES_RS22755 or PLES_RS22755 or WP_003112605.1

39. Carbamate kinase, EC 2.7.2.2
   ATP + Carbon dioxide + Ammonium <-> ADP + Carbamoyl phosphate + 2 proton  (cytoplasm)
   Genes: PLES_RS28620 or WP_003100033.1

40. N-acetylornithine carbamoyltransferase, EC 2.1.3.9
   N(2)-acetyl-L-ornithine + Carbamoyl phosphate -> N-Acetyl-L-citrulline + hydrogenphosphate  (cytoplasm)
   Genes: WP_003101598.1 or PLES_RS02790

41. Creatinine iminohydrolase
   creatinine + Water + proton <-> N-Methylhydantoin + Ammonium  (cytoplasm)
   Genes: WP_003110510.1 or PLES_RS04830 or PLES_RS04865

42. L-Erythro-4-Hydroxyglutamate:2-Oxoglutarate Aminotransferase, EC 2.6.1.1
   2-Oxoglutarate + erythro-4-hydroxy-L-glutamate(1-) -> 4-hydroxy-2-oxoglutarate(2-) + L-glutamate  (cytoplasm)
   Genes: WP_012614699.1 or PLES_RS22910 or PLES_RS19000 or PLES_RS29945 or WP_003104588.1 or PLES_RS29180

43. 2-dehydro-3-deoxy-phosphogluconate aldolase, EC 4.1.2.14
   4-hydroxy-2-oxoglutarate(2-) <-> glyoxylate + Pyruvate  (cytoplasm)
   Genes: ((PLES_RS10015 or PLES_RS09780) and (PLES_RS10015 or PLES_RS09780)) or PLES_RS09780 or PLES_RS10015

44. gamma-glutamyl-gamma aminobutyric acid dehydrogenase, EC 1.2.1.-
   gamma-glutamyl-gamma-butyraldehyde + Water + Nicotinamide adenine dinucleotide phosphate <-> gamma-glutamyl-gamma aminobutyric acid + 2 proton + Nicotinamide adenine dinucleotide phosphate - reduced  (cytoplasm)
   Genes: WP_003111187.1 or PLES_RS10085 or PLES_RS09110

45. Gamma-glutamyl-gamma aminobutyric acid dehydrogenase, NAD, EC 1.2.1.-
   gamma-glutamyl-gamma-butyraldehyde + Water + Nicotinamide adenine dinucleotide <-> gamma-glutamyl-gamma aminobutyric acid + 2 proton + Nicotinamide adenine dinucleotide - reduced  (cytoplasm)
   Genes: WP_003111187.1 or PLES_RS09110 or PLES_RS10085

46. S-Adenosyl-L-methionine:[myelin-basic-protein]-arginine N-omega methyltransferase
   S-Adenosyl-L-methionine + [Myeline basic protein] L-arginine <-> S-Adenosyl-L-homocysteine + proton + [Myeline basic protein] N(omega)-methyl-L-arginine  (cytoplasm)
   Genes: WP_003088025.1

47. 5-Methylthioribose-1-Phosphate Isomerase, EC 5.3.1.23
   5-Methylthio-5-deoxy-D-ribose 1-phosphate <-> 5-Methylthio-5-deoxy-D-ribulose 1-phosphate  (cytoplasm)
   Genes: WP_003091449.1 or PLES_RS09840

48. 5-Methylthio-5-Deoxy-D-Ribulose 1-Phosphate Dehydratase, EC 4.2.1.109
   5-Methylthio-5-deoxy-D-ribulose 1-phosphate -> 2,3-diketo-5-methylthio-1-phosphopentane + Water  (cytoplasm)
   Genes: PLES_RS18855

49. Proline dehydrogenase (trans-4-Hydroxy-L-proline), EC 1.5.99.8
   trans-4-hydroxy-L-proline + Flavin adenine dinucleotide oxidized <-> L-1-Pyrroline-3-hydroxy-5-carboxylate + Flavin adenine dinucleotide reduced + proton  (cytoplasm)
   Genes: PLES_RS23450

Genes: PLES_RS20920, PLES_RS04820, WP_012613510.1, PLES_RS02225, PLES_RS20845, WP_012614354.1, PLES_RS20850, 557722.4.4907_19_1.peg, WP_003101598.1, PLES_RS02790, 557722.4.669_7.peg, PLES_RS03240, PLES_RS26565, WP_003118139.1, PLES_RS01475, WP_003082966.1, WP_003104498.1, WP_012614534.1, WP_012613521.1, WP_003105457.1, PLES_RS16665, PLES_RS25140, PLES_RS02520, PLES_RS25135, PLES_RS16670, PLES_RS02525, PLES_RS06105, PLES_RS07450, PLES_RS08815, PLES_RS11785, WP_012613934.1, WP_003100029.1, PLES_RS28610, PLES_RS26910, WP_003095365.1, PLES_RS28700, PLES_RS10620, PLES_RS18580, PLES_RS22775, PLES_RS28620, WP_003100033.1, WP_003110510.1, PLES_RS04830, PLES_RS04865, PLES_RS10015, PLES_RS09780, WP_012614699.1, PLES_RS22910, PLES_RS19000, PLES_RS29945, WP_003104588.1, PLES_RS29180, 557722.4.1008.peg, WP_003111187.1, PLES_RS10085, PLES_RS09110, 557722.4.5079.peg, WP_003088025.1, PLES_RS18855, WP_003091449.1, PLES_RS09840, WP_003092403.1, 557722.4.5441.peg, 557722.4.5756_17.peg, 557722.4.5948_17.peg, WP_003084546.1, PLES_RS02005, PLES_RS23450, WP_012614627.1, WP_003085956.1, PLES_RS22765, WP_003112605.1, PLES_RS22755, PLES_RS22770, PLES_RS22785, PLES_RS27055, PLES_RS27040, PLES_RS27050, PLES_RS27035, WP_003095530.1, PLES_RS27180, PLES_RS27175, WP_003095528.1, WP_003095526.1, PLES_RS27170, PLES_RS01480